One subsystem of 120 (SBRG/bigg_models), a genome-scale metabolic model of an organism or community that the file does not name: 41 reactions and 39 genes.

1. Acetylornithine deacetylase, EC 3.5.1.14, 3.5.1.16
   H2O + N2-Acetyl-L-ornithine → Acetate + Ornithine  (cytosol)
   Genes: c4916

2. Ornithine carbamoyltransferase, EC 2.1.3.3
   Ornithine + Carbamoyl phosphate ⇌ H+ + L-Citrulline + Phosphate  (cytosol)
   Genes: c5353 or c5353

3. Argininosuccinate synthase, EC 6.3.4.5
   L-Citrulline + L-Aspartate + ATP → N(omega)-(L-Arginino)succinate + AMP + Diphosphate + H+  (cytosol)
   Genes: c3929

4. Argininosuccinate lyase, EC 4.3.2.1
   N(omega)-(L-Arginino)succinate ⇌ L-Arginine + Fumarate  (cytosol)
   Genes: c4919

5. Arginine decarboxylase, EC 4.1.1.19
   H+ + L-Arginine → CO2 + Agmatine  (cytosol)
   Genes: c5122

6. Agmatinase, EC 3.5.3.11
   H2O + Agmatine → Putrescine + Urea  (cytosol)
   Genes: c3522

7. Putrescine Transaminase, EC 2.6.1.29, 2.6.1.82
   Putrescine + 2-Oxoglutarate → 4-Aminobutanal + L-Glutamate  (cytosol)
   Genes: c3828

8. Aminobutyraldehyde dehydrogenase, EC 1.2.1.-, 1.2.1.19, 1.2.1.3
   4-Aminobutanal + NAD+ + H2O → 2 H+ + NADH + 4-Aminobutanoate  (cytosol)
   Genes: c1869

9. 4-aminobutyrate transaminase, EC 2.6.1.19
   4-Aminobutanoate + 2-Oxoglutarate → L-Glutamate + Succinic semialdehyde  (cytosol)
   Genes: c3210

10. N-acetylglutamate synthase, EC 2.3.1.1
   Acetyl-CoA + L-Glutamate → H+ + N-Acetyl-L-glutamate + CoA  (cytosol)
   Genes: c3412

11. Acetylglutamate kinase, EC 2.7.2.8
   N-Acetyl-L-glutamate + ATP → ADP + N-Acetyl-L-glutamyl 5-phosphate  (cytosol)
   Genes: c4918

12. N-acetyl-g-glutamyl-phosphate reductase, EC 1.2.1.38
   NADP+ + N-Acetyl-L-glutamate 5-semialdehyde + Phosphate ⇌ NADPH + H+ + N-Acetyl-L-glutamyl 5-phosphate  (cytosol)
   Genes: c4917

13. Acetylornithine transaminase, EC 2.6.1.11
   N2-Acetyl-L-ornithine + 2-Oxoglutarate ⇌ N-Acetyl-L-glutamate 5-semialdehyde + L-Glutamate  (cytosol)
   Genes: c2148 or c4134

14. N-acetylornithine deacetylase
   N-Acetyl-L-glutamate 5-semialdehyde + H2O → Acetate + L-Glutamate 5-semialdehyde  (cytosol)
   Genes: c4916

15. L-glutamate 5-semialdehyde dehydratase (spontaneous)
   L-Glutamate 5-semialdehyde → H+ + H2O + 1-Pyrroline-5-carboxylate  (cytosol)
   Genes: none (spontaneous)

16. 1-pyrroline-5-carboxylate dehydrogenase, EC 1.2.1.88, 1.5.1.12
   1-Pyrroline-5-carboxylate + NAD+ + 2 H2O → H+ + L-Glutamate + NADH  (cytosol)
   Genes: c1151

17. Glutamate 5-kinase, EC 2.7.2.11
   ATP + L-Glutamate → L-Glutamate 5-phosphate + ADP  (cytosol)
   Genes: c0389

18. Glutamate-5-semialdehyde dehydrogenase, EC 1.2.1.41
   NADPH + H+ + L-Glutamate 5-phosphate → NADP+ + L-Glutamate 5-semialdehyde + Phosphate  (cytosol)
   Genes: c0390

19. 2-keto-4-methylthiobutyrate transamination, EC 2.6.1.5, 2.6.1.57
   L-Glutamate + 2-keto-4-methylthiobutyrate → L-Methionine + 2-Oxoglutarate  (cytosol)
   Genes: c5031

20. Succinylornithine transaminase, EC 2.6.1.81
   2-Oxoglutarate + N2-Succinyl-L-ornithine → L-Glutamate + N2-Succinyl-L-glutamate 5-semialdehyde  (cytosol)
   Genes: c2148

21. Succinylglutamic semialdehyde dehydrogenase, EC 1.2.1.71
   N2-Succinyl-L-glutamate 5-semialdehyde + NAD+ + H2O → N2-Succinyl-L-glutamate + 2 H+ + NADH  (cytosol)
   Genes: c2146

22. Succinylglutamate desuccinylase, EC 3.5.1.96
   N2-Succinyl-L-glutamate + H2O → L-Glutamate + Succinate  (cytosol)
   Genes: c2144

23. Pyrroline-5-carboxylate reductase, EC 1.5.1.2
   2 H+ + NADPH + 1-Pyrroline-5-carboxylate → NADP+ + L-Proline  (cytosol)
   Genes: c0493

24. Proline dehydrogenase, EC 1.5.-.-, 1.5.99.8
   FAD + L-Proline → H+ + FADH2 + 1-Pyrroline-5-carboxylate  (cytosol)
   Genes: c1151

25. Gamma-hydroxybutyrate dehydrogenase (NADH), EC 1.1.1.61
   NADH + Succinic semialdehyde + H+ ⇌ gamma-hydroxybutyrate + NAD+  (cytosol)
   Genes: c4826

26. Succinate-semialdehyde dehydrogenase (NAD), EC 1.2.1.16, 1.2.1.24
   Succinic semialdehyde + H2O + NAD+ → 2 H+ + NADH + Succinate  (cytosol)
   Genes: c1948

27. Succinate-semialdehyde dehydrogenase (NADP), EC 1.2.1.16, 1.2.1.79
   Succinic semialdehyde + NADP+ + H2O → NADPH + 2 H+ + Succinate  (cytosol)
   Genes: c3209 or c1948

28. Spermidine synthase, EC 2.5.1.16
   Putrescine + S-Adenosylmethioninamine → 5-Methylthioadenosine + Spermidine + H+  (cytosol)
   Genes: c0150

29. Methylthioadenosine nucleosidase, EC 3.2.2.16, 3.2.2.9
   H2O + 5-Methylthioadenosine → Adenine + 5-Methylthio-D-ribose  (cytosol)
   Genes: c0195

30. Glutathionylspermidine synthetase, EC 6.3.1.8, 6.3.1.9
   ATP + Reduced glutathione + Spermidine → H+ + Glutathionylspermidine + ADP + Phosphate  (cytosol)
   Genes: c3725

31. Glutathionylspermidine amidase, EC 3.5.1.-, 3.5.1.78
   Glutathionylspermidine + H2O → Spermidine + Reduced glutathione  (cytosol)
   Genes: c3725

32. Spermidine acetyltransferase, EC 2.3.1.57
   Acetyl-CoA + Spermidine → N1-Acetylspermidine + H+ + CoA  (cytosol)
   Genes: c1974

33. Spermidine acetyltransferase (N8), EC 2.3.1.57, 2.6.1.29
   Acetyl-CoA + Spermidine → H+ + N8-Acetylspermidine + CoA  (cytosol)
   Genes: c1974

34. Arginine succinyltransferase, EC 2.3.1.109
   Succinyl-CoA + L-Arginine → N2-Succinyl-L-arginine + CoA + H+  (cytosol)
   Genes: c2147

35. Succinylarginine dihydrolase, EC 3.5.3.23
   2 H+ + N2-Succinyl-L-arginine + 2 H2O → CO2 + N2-Succinyl-L-ornithine + 2 Ammonium  (cytosol)
   Genes: c2145

36. Ornithine Decarboxylase, EC 4.1.1.17
   H+ + Ornithine → Putrescine + CO2  (cytosol)
   Genes: c3553

37. Adenosylmethionine decarboxylase, EC 4.1.1.50
   H+ + S-Adenosyl-L-methionine → S-Adenosylmethioninamine + CO2  (cytosol)
   Genes: c0149

38. Aminopropylcadaverine synthase, EC 2.5.1, 2.5.1.16
   S-Adenosylmethioninamine + 1,5-Diaminopentane → H+ + N-3-aminopropyl-1,5-diaminopentane + 5-Methylthioadenosine  (cytosol)
   Genes: c0150

39. Aminopeptidase (pro-gly)
   H2O + L-Prolinylglycine → Glycine + L-Proline  (cytosol)
   Genes: c5360 or c0383 or c3048 or c1075

40. Arginine decarboxylase, EC 4.1.1.19
   L-Arginine + H+ → Agmatine + CO2  (periplasm)
   Genes: c3524

41. Carbamoyl-phosphate synthase (glutamine-hydrolysing), EC 6.3.5.5
   L-Glutamine + Bicarbonate + H2O + 2 ATP → Carbamoyl phosphate + L-Glutamate + Phosphate + 2 ADP + 2 H+  (cytosol)
   Genes: c0040 and c0041

Subsystem: Arginine and Proline Metabolism